Shigella dysenteriae M131649 SEED model (ModelSEED/ProjectNotebooks): Pentose phosphate pathway
Organism: Shigella dysenteriae M131649
5 reactions and 11 genes.

- Glyceraldehyde3-phosphate + Sedoheptulose7-phosphate ⇌ ribose-5-phosphate + D-Xylulose5-phosphate in the cytosol. Sedoheptulose-7-phosphate:D-glyceraldehyde-3-phosphate (EC 2.2.1.1), encoded by peg.1374 or peg.1377 or peg.1378 or peg.3415.
- D-fructose-6-phosphate + Glyceraldehyde3-phosphate ⇌ D-Xylulose5-phosphate + D-Erythrose4-phosphate in the cytosol. D-Fructose 6-phosphate:D-glyceraldehyde-3-phosphate glycolaldehyde (EC 2.2.1.1), encoded by peg.1374 or peg.1377 or peg.1378 or peg.3415.
- D-Ribulose5-phosphate ⇌ D-Xylulose5-phosphate in the cytosol. D-Ribulose-5-phosphate 3-epimerase (EC 5.1.3.1), encoded by peg.4691.
- Glyceraldehyde3-phosphate + Sedoheptulose7-phosphate ⇌ D-fructose-6-phosphate + D-Erythrose4-phosphate in the cytosol. Sedoheptulose-7-phosphate:D-glyceraldehyde-3-phosphate (EC 2.2.1.2), encoded by peg.1372 or peg.1373 or peg.2082 or peg.391 or peg.938.
- NADP + beta-D-Glucose 6-phosphate ⇌ NADPH + H+ + 6-phospho-D-glucono-1-5-lactone in the cytosol. beta-D-Glucose-6-phosphate:NADP+ 1-oxoreductase (EC 1.1.1.49), encoded by peg.107.